One subsystem of model_Tgondii_diamond (BioSystemsUM/merlinv4_paper), a genome-scale metabolic model of Toxoplasma gondii ME49: 704 reactions and 480 genes (part 1 of 4).

reaction | equation | compartment | EC | gene rule | PMID
L-Arabitol + NADP+ <=> L-Arabinose + NADPH + H+ | NADP+ + L-Arabitol <=> L-Arabinose + H+ + NADPH | inside | 1.1.1.21 | TGME49_281620 or TGME49_270100 | -
L-Arabitol + NAD+ <=> L-Arabinose + NADH + H+ | NAD+ + L-Arabitol <=> L-Arabinose + H+ + NADH | inside | 1.1.1.21 | TGME49_270100 or TGME49_281620 | -
Lactose + H2O <=> alpha-D-Glucose + D-Galactose | H2O + Lactose <=> alpha-D-Glucose + D-Galactose | inside | 3.2.1.23, 3.2.1.108 | TGME49_320588 | -
D-Gal alpha 1->6D-Gal alpha 1->6D-Glucose + H2O <=> D-Galactose + Melibiose | H2O + D-Gal alpha 1->6D-Gal alpha 1->6D-Glucose <=> Melibiose + D-Galactose | inside | 3.2.1.22 | TGME49_254880 | -
Stachyose + H2O <=> Raffinose + D-Galactose | H2O + Stachyose <=> D-Galactose + Raffinose | inside | 3.2.1.22 | TGME49_254880 | -
D-Galactose + NADPH + H+ <=> Galactitol + NADP+ | H+ + NADPH + D-Galactose <=> NADP+ + Galactitol | inside | 1.1.1.21 | TGME49_270100 or TGME49_281620 | -
D-Galactose + NADH + H+ <=> Galactitol + NAD+ | H+ + D-Galactose + NADH <=> NAD+ + Galactitol | inside | 1.1.1.21 | TGME49_270100 or TGME49_281620 | -
Lactosylceramide + H2O <=> Glucosylceramide + D-Galactose | H2O + Lactosylceramide <=> Glucosylceramide + D-Galactose | inside | 3.2.1.23 | TGME49_320588 | -
Melibiose + H2O <=> D-Galactose + D-Glucose | H2O + Melibiose <=> D-Glucose + D-Galactose | inside | 3.2.1.22 | TGME49_254880 | -
ATP + D-Glucose <=> ADP + D-Glucose 6-phosphate | ATP + D-Glucose <=> D-Glucose 6-phosphate + ADP | inside | 2.7.1.2, 2.7.1.1 | TGME49_265450 | -
D-Glucose 6-phosphate <=> D-Fructose 6-phosphate | D-Glucose 6-phosphate <=> D-Fructose 6-phosphate | inside | 5.3.1.9 | TGME49_283790 or GPI | -
D-Fructose 1,6-bisphosphate + H2O <=> D-Fructose 6-phosphate + Orthophosphate | H2O + D-Fructose 1,6-bisphosphate <=> D-Fructose 6-phosphate + Orthophosphate | inside | 3.1.3.11 | TGME49_247510 or TGME49_205380 | -
ATP + D-Fructose <=> ADP + D-Fructose 6-phosphate | ATP + D-Fructose <=> ADP + D-Fructose 6-phosphate | inside | 2.7.1.1, 2.7.1.4 | TGME49_265450 | -
D-Fructose 6-phosphate + D-Glyceraldehyde 3-phosphate <=> D-Erythrose 4-phosphate + D-Xylulose 5-phosphate | D-Fructose 6-phosphate + D-Glyceraldehyde 3-phosphate <=> D-Xylulose 5-phosphate + D-Erythrose 4-phosphate | inside | 2.2.1.1 | TGME49_318310 | -
D-Ribulose 5-phosphate <=> D-Xylulose 5-phosphate | D-Ribulose 5-phosphate <=> D-Xylulose 5-phosphate | inside | 5.1.3.1 | TGME49_247670 | -
Sedoheptulose 7-phosphate + D-Glyceraldehyde 3-phosphate <=> D-Ribose 5-phosphate + D-Xylulose 5-phosphate | Sedoheptulose 7-phosphate + D-Glyceraldehyde 3-phosphate <=> D-Xylulose 5-phosphate + D-Ribose 5-phosphate | inside | 2.2.1.1 | TGME49_318310 | -
ATP + D-Ribose <=> ADP + D-Ribose 5-phosphate | D-Ribose + ATP <=> ADP + D-Ribose 5-phosphate | inside | 2.7.1.15 | TGME49_305030 | -
D-Ribose 5-phosphate <=> D-Ribulose 5-phosphate | D-Ribose 5-phosphate <=> D-Ribulose 5-phosphate | inside | 5.3.1.6 | TGME49_239310 | -
6-Phospho-D-gluconate + NADP+ <=> D-Ribulose 5-phosphate + CO2 + NADPH + H+ | NADP+ + 6-Phospho-D-gluconate <=> H+ + NADPH + D-Ribulose 5-phosphate + CO2 | inside | 1.1.1.44, 1.1.1.351 | TGME49_307850 or TGME49_242600 | -
ADP-ribose + H2O <=> AMP + D-Ribose 5-phosphate | ADP-ribose + H2O <=> AMP + D-Ribose 5-phosphate | inside | 3.6.1.53, 3.6.1.21, 3.6.1.13 | TGME49_247220 or TGME49_282190 | -
alpha-D-Ribose 1-phosphate <=> D-Ribose 5-phosphate | alpha-D-Ribose 1-phosphate <=> D-Ribose 5-phosphate | inside | 5.4.2.7, 5.4.2.2 | GPM2 or GPM1 or GPM2 | -
D-Ribose 5-phosphate + D-Glyceraldehyde 3-phosphate + L-Glutamine <=> Pyridoxal phosphate + L-Glutamate + 3 H2O + Orthophosphate | D-Ribose 5-phosphate + D-Glyceraldehyde 3-phosphate + L-Glutamine <=> L-Glutamate + 3 H2O + Pyridoxal phosphate + Orthophosphate | inside | 4.3.3.6 | TGME49_237140 or TGME49_281490 | -
L-Tyrosine + 2-Oxoglutarate <=> 3-(4-Hydroxyphenyl)pyruvate + L-Glutamate | L-Tyrosine + 2-Oxoglutarate <=> L-Glutamate + 3-(4-Hydroxyphenyl)pyruvate | inside | 2.6.1.57, 2.6.1.5, 2.6.1.1, 2.6.1.9 | TGME49_248550 or TGME49_310680 or TGME49_248600 or TGME49_314295 | -
ATP + UTP + L-Glutamine + H2O <=> ADP + Orthophosphate + CTP + L-Glutamate | H2O + UTP + ATP + L-Glutamine <=> L-Glutamate + ADP + Orthophosphate + CTP | inside | 6.3.4.2 | TGME49_299210 | -
ATP + Dihydropteroate + L-Glutamate <=> ADP + Orthophosphate + Dihydrofolate | L-Glutamate + ATP + Dihydropteroate <=> ADP + Dihydrofolate + Orthophosphate | inside | 6.3.2.17, 6.3.2.12 | TGME49_271350 | -
L-Cysteate + 2-Oxoglutarate <=> 3-Sulfopyruvate + L-Glutamate | L-Cysteate + 2-Oxoglutarate <=> L-Glutamate + 3-Sulfopyruvate | inside | 2.6.1.1 | TGME49_248550 or TGME49_248600 or TGME49_314295 | -
L-Valine + 2-Oxoglutarate <=> 3-Methyl-2-oxobutanoic acid + L-Glutamate | 2-Oxoglutarate + L-Valine <=> L-Glutamate + 3-Methyl-2-oxobutanoic acid | inside | 2.6.1.42, 2.6.1.6 | TGME49_297850 | -
L-Cysteine + 2-Oxoglutarate <=> Mercaptopyruvate + L-Glutamate | L-Cysteine + 2-Oxoglutarate <=> L-Glutamate + Mercaptopyruvate | inside | 2.6.1.1, 2.6.1.3 | TGME49_248600 or TGME49_314295 or TGME49_248550 | -
4-(L-gamma-Glutamylamino)butanoate + H2O <=> 4-Aminobutanoate + L-Glutamate | H2O + 4-(L-gamma-Glutamylamino)butanoate <=> L-Glutamate + 4-Aminobutanoate | inside | 3.5.1.94 | TGME49_210760 | -
ATP + L-Glutamate + (S)-2-Aminobutanoate <=> ADP + Orthophosphate + gamma-L-Glutamyl-L-2-aminobutyrate | L-Glutamate + ATP + (S)-2-Aminobutanoate <=> ADP + gamma-L-Glutamyl-L-2-aminobutyrate + Orthophosphate | inside | 6.3.2.2 | TGME49_232590 | -
ATP + gamma-L-Glutamyl-L-2-aminobutyrate + Glycine <=> ADP + Orthophosphate + Ophthalmate | Glycine + gamma-L-Glutamyl-L-2-aminobutyrate + ATP <=> Ophthalmate + ADP + Orthophosphate | inside | 6.3.2.3 | TGME49_309250 or TGME49_226800 | -
O-Phospho-4-hydroxy-L-threonine + 2-Oxoglutarate <=> 2-Oxo-3-hydroxy-4-phosphobutanoate + L-Glutamate | O-Phospho-4-hydroxy-L-threonine + 2-Oxoglutarate <=> L-Glutamate + 2-Oxo-3-hydroxy-4-phosphobutanoate | inside | 2.6.1.52 | TGME49_218780 | -
L-Glutamate + NAD+ + H2O <=> 2-Oxoglutarate + Ammonia + NADH + H+ | L-Glutamate + H2O + NAD+ <=> H+ + Ammonia + NADH + 2-Oxoglutarate | inside | 1.4.1.2, 1.4.1.3, 1.4.1.14 | TGME49_249390 | -
2-Oxoglutarate + CoA + NAD+ <=> Succinyl-CoA + CO2 + NADH + H+ | NAD+ + 2-Oxoglutarate + CoA <=> H+ + NADH + Succinyl-CoA + CO2 | inside | 1.2.4.2, 2.3.1.61, 1.8.1.4 | TGME49_202120 or TGME49_219550 or PDHE3II or TGME49_244200 or PDHE3I or TGME49_285680 | -
Succinyl-CoA + Glycine <=> 5-Aminolevulinate + CoA + CO2 | Glycine + Succinyl-CoA <=> 5-Aminolevulinate + CO2 + CoA | inside | 2.3.1.37 | TGME49_258690 | -
2 5-Aminolevulinate <=> Porphobilinogen + 2 H2O | 2 5-Aminolevulinate <=> 2 H2O + Porphobilinogen | inside | 4.2.1.24 | PBGS | -
4 Porphobilinogen + H2O <=> Hydroxymethylbilane + 4 Ammonia | H2O + 4 Porphobilinogen <=> 4 Ammonia + Hydroxymethylbilane | inside | 2.5.1.61 | TGME49_271420 | -
Hydroxymethylbilane <=> Uroporphyrinogen I + H2O | Hydroxymethylbilane <=> H2O + Uroporphyrinogen I | inside | - | - | -
Uroporphyrinogen I <=> Coproporphyrinogen I + 4 CO2 | Uroporphyrinogen I <=> Coproporphyrinogen I + 4 CO2 | inside | 4.1.1.37 | TGME49_289940 | -
Hydroxymethylbilane <=> Uroporphyrinogen III + H2O | Hydroxymethylbilane <=> Uroporphyrinogen III + H2O | inside | 4.2.1.75 | TGME49_264200 | -
Uroporphyrinogen III <=> Coproporphyrinogen III + 4 CO2 | Uroporphyrinogen III <=> 4 CO2 + Coproporphyrinogen III | inside | 4.1.1.37 | TGME49_289940 | -
Coproporphyrinogen III + Oxygen <=> Protoporphyrinogen IX + 2 CO2 + 2 H2O | Oxygen + Coproporphyrinogen III <=> 2 H2O + Protoporphyrinogen IX + 2 CO2 | inside | 1.3.3.3 | TGME49_223020 | -
Protoporphyrinogen IX + 3 Oxygen <=> Protoporphyrin + 3 Hydrogen peroxide | 3 Oxygen + Protoporphyrinogen IX <=> Protoporphyrin + 3 Hydrogen peroxide | inside | 1.3.3.4 | TGME49_272490 | -
Protoporphyrin + Fe2+ <=> Heme + 2 H+ | Protoporphyrin + Fe2+ <=> Heme + 2 H+ | inside | 4.99.1.1 | TGME49_258650 | -
Heme + H2O + trans,trans-Farnesyl diphosphate <=> Heme O + Diphosphate | H2O + Heme + trans,trans-Farnesyl diphosphate <=> Diphosphate + Heme O | inside | 2.5.1.141 | TGME49_206310 | -
ATP + Succinate + CoA <=> ADP + Orthophosphate + Succinyl-CoA | ATP + Succinate + CoA <=> ADP + Orthophosphate + Succinyl-CoA | inside | 6.2.1.5 | TGME49_309752 and SCSA | -
Succinyl-CoA + Acetyl-CoA <=> CoA + 3-Oxoadipyl-CoA | Succinyl-CoA + Acetyl-CoA <=> 3-Oxoadipyl-CoA + CoA | inside | 2.3.1.174, 2.3.1.16 | TGME49_273740 | -
(3S)-3-Hydroxyadipyl-CoA + NAD+ <=> 3-Oxoadipyl-CoA + NADH + H+ | (3S)-3-Hydroxyadipyl-CoA + NAD+ <=> 3-Oxoadipyl-CoA + H+ + NADH | inside | 1.1.1.35, 1.1.1.157 | TGME49_232090 | -
L-Glutamate + NADP+ + H2O <=> 2-Oxoglutarate + Ammonia + NADPH + H+ | L-Glutamate + H2O + NADP+ <=> H+ + Ammonia + NADPH + 2-Oxoglutarate | inside | 1.4.1.4, 1.4.1.3, 1.4.1.13 | TGME49_293180 | -
L-Histidinol phosphate + 2-Oxoglutarate <=> 3-(Imidazol-4-yl)-2-oxopropyl phosphate + L-Glutamate | L-Histidinol phosphate + 2-Oxoglutarate <=> L-Glutamate + 3-(Imidazol-4-yl)-2-oxopropyl phosphate | inside | 2.6.1.9 | TGME49_310680 | -
ATP + L-Glutamate + L-Cysteine <=> ADP + Orthophosphate + gamma-L-Glutamyl-L-cysteine | L-Glutamate + ATP + L-Cysteine <=> ADP + gamma-L-Glutamyl-L-cysteine + Orthophosphate | inside | 6.3.2.2 | TGME49_232590 | -
ATP + gamma-L-Glutamyl-L-cysteine + Glycine <=> ADP + Orthophosphate + Glutathione | Glycine + ATP + gamma-L-Glutamyl-L-cysteine <=> ADP + Orthophosphate + Glutathione | inside | 6.3.2.3 | TGME49_309250 or TGME49_226800 | -
(R)-S-Lactoylglutathione <=> Glutathione + Methylglyoxal | (R)-S-Lactoylglutathione <=> Methylglyoxal + Glutathione | inside | 4.4.1.5 | TGME49_248400 | -
Glutathione + Formaldehyde <=> S-(Hydroxymethyl)glutathione | Formaldehyde + Glutathione <=> S-(Hydroxymethyl)glutathione | inside | 4.4.1.22 | - | -
S-(Hydroxymethyl)glutathione + NAD+ <=> S-Formylglutathione + NADH + H+ | NAD+ + S-(Hydroxymethyl)glutathione <=> H+ + S-Formylglutathione + NADH | inside | 1.1.1.284 | TGME49_311780 | -
Hydrogen peroxide + 2 Glutathione <=> Glutathione disulfide + 2 H2O | Hydrogen peroxide + 2 Glutathione <=> Glutathione disulfide + 2 H2O | inside | 1.11.1.9 | TPX1 | -
2 Glutathione + NADP+ <=> Glutathione disulfide + NADPH + H+ | NADP+ + 2 Glutathione <=> Glutathione disulfide + H+ + NADPH | inside | 1.8.1.7 | TGME49_246920 or TGME49_219125 or TGME49_219130 | -
2 Glutathione + ROOH <=> Glutathione disulfide + H2O + ROH | ROOH + 2 Glutathione <=> Glutathione disulfide + H2O + ROH | inside | 1.11.1.27 | TGME49_309210 or TGME49_286630 | -
(R)-S-Lactoylglutathione + H2O <=> Glutathione + (R)-Lactate | H2O + (R)-S-Lactoylglutathione <=> (R)-Lactate + Glutathione | inside | 3.1.2.6 | TGME49_281630 | -
L-Cysteine + Glutathione + NADP+ <=> S-Glutathionyl-L-cysteine + NADPH | NADP+ + L-Cysteine + Glutathione <=> S-Glutathionyl-L-cysteine + NADPH | inside | 1.8.1.10, 1.8.1.9 | TGME49_309730 | -
RX + Glutathione <=> Halide + R-S-Glutathione | RX + Glutathione <=> R-S-Glutathione + Halide | inside | 2.5.1.18 | TGME49_240560 | -
Aminoacetone + H2O + Oxygen <=> Methylglyoxal + Ammonia + Hydrogen peroxide | H2O + Oxygen + Aminoacetone <=> Ammonia + Methylglyoxal + Hydrogen peroxide | inside | 1.4.3.4, 1.4.3.21 | LSD1 | -
tRNA(Glu) + L-Glutamate + ATP <=> L-Glutamyl-tRNA(Glu) + Diphosphate + AMP | L-Glutamate + ATP + tRNA(Glu) <=> Diphosphate + L-Glutamyl-tRNA(Glu) + AMP | inside | 6.1.1.17, 6.1.1.24 | TGME49_241870 or TGME49_263870 | -
L-Aspartate + 2-Oxoglutarate <=> Oxaloacetate + L-Glutamate | L-Aspartate + 2-Oxoglutarate <=> L-Glutamate + Oxaloacetate | inside | 2.6.1.1 | TGME49_248600 or TGME49_314295 or TGME49_248550 | -
Glycine + 2-Oxoglutarate <=> Glyoxylate + L-Glutamate | Glycine + 2-Oxoglutarate <=> L-Glutamate + Glyoxylate | inside | 2.6.1.44, 2.6.1.4 | TGME49_264030 | -
L-Ornithine + 2-Oxoglutarate <=> L-Glutamate 5-semialdehyde + L-Glutamate | L-Ornithine + 2-Oxoglutarate <=> L-Glutamate + L-Glutamate 5-semialdehyde | inside | 2.6.1.13 | TGME49_269110 | -
ATP + L-Aspartate + L-Glutamine + H2O <=> AMP + Diphosphate + L-Asparagine + L-Glutamate | L-Aspartate + H2O + ATP + L-Glutamine <=> Diphosphate + L-Asparagine + L-Glutamate + AMP | inside | 6.3.5.4 | TGME49_253430 | -
L-Leucine + 2-Oxoglutarate <=> 4-Methyl-2-oxopentanoate + L-Glutamate | L-Leucine + 2-Oxoglutarate <=> L-Glutamate + 4-Methyl-2-oxopentanoate | inside | 2.6.1.42, 2.6.1.67, 2.6.1.6 | TGME49_297850 | -
3-Sulfino-L-alanine + 2-Oxoglutarate <=> 3-Sulfinylpyruvate + L-Glutamate | 3-Sulfino-L-alanine + 2-Oxoglutarate <=> 3-Sulfinylpyruvate + L-Glutamate | inside | 2.6.1.1 | TGME49_248550 or TGME49_248600 or TGME49_314295 | -
L-Glutamine + H2O <=> L-Glutamate + Ammonia | H2O + L-Glutamine <=> L-Glutamate + Ammonia | inside | 4.3.3.6, 6.3.5.13, 1.4.1.14, 1.4.1.13, 3.5.1.2, 4.3.2.10, 6.3.4.2, 1.4.7.1, 3.5.1.38, 6.3.5.2, 6.3.5.5, 6.3.5.4 | TGME49_281490 or TGME49_230450 or TGME49_253430 or TGME49_237140 or TGME49_281490 or TGME49_299210 | -
L-Phenylalanine + 2-Oxoglutarate <=> Phenylpyruvate + L-Glutamate | 2-Oxoglutarate + L-Phenylalanine <=> L-Glutamate + Phenylpyruvate | inside | 2.6.1.57, 2.6.1.5, 2.6.1.1, 2.6.1.9 | TGME49_248600 or TGME49_310680 or TGME49_314295 or TGME49_248550 | -
ATP + Deamino-NAD+ + L-Glutamine + H2O <=> AMP + Diphosphate + NAD+ + L-Glutamate | H2O + ATP + Deamino-NAD+ + L-Glutamine <=> Diphosphate + L-Glutamate + AMP + NAD+ | inside | 6.3.5.1 | TGME49_269800 | -
L-Alanine + 2-Oxoglutarate <=> Pyruvate + L-Glutamate | L-Alanine + 2-Oxoglutarate <=> L-Glutamate + Pyruvate | inside | 2.6.1.2 | TGME49_264030 | -
GTP + Pyruvate <=> GDP + Phosphoenolpyruvate | GTP + Pyruvate <=> Phosphoenolpyruvate + GDP | inside | 2.7.1.40 | PYKI or PYKII or TGME49_262620 | -
ATP + Oxaloacetate <=> ADP + Phosphoenolpyruvate + CO2 | ATP + Oxaloacetate <=> Phosphoenolpyruvate + ADP + CO2 | inside | 4.1.1.49 | TGME49_289930 or TGME49_289650 | -
dGTP + Pyruvate <=> dGDP + Phosphoenolpyruvate | Pyruvate + dGTP <=> Phosphoenolpyruvate + dGDP | inside | 2.7.1.40 | PYKI or TGME49_262620 or PYKII | -
2-Phospho-D-glycerate <=> Phosphoenolpyruvate + H2O | 2-Phospho-D-glycerate <=> Phosphoenolpyruvate + H2O | inside | 4.2.1.11 | TGME49_268850 or TGME49_268860 | -
Phosphoenolpyruvate + D-Erythrose 4-phosphate + H2O <=> 2-Dehydro-3-deoxy-D-arabino-heptonate 7-phosphate + Orthophosphate | Phosphoenolpyruvate + H2O + D-Erythrose 4-phosphate <=> 2-Dehydro-3-deoxy-D-arabino-heptonate 7-phosphate + Orthophosphate | inside | 2.5.1.54 | TGME49_221260 | -
2-Dehydro-3-deoxy-D-arabino-heptonate 7-phosphate <=> 3-Dehydroquinate + Orthophosphate | 2-Dehydro-3-deoxy-D-arabino-heptonate 7-phosphate <=> 3-Dehydroquinate + Orthophosphate | inside | 4.2.3.4 | TGME49_307040 | -
dATP + Pyruvate <=> dADP + Phosphoenolpyruvate | dATP + Pyruvate <=> Phosphoenolpyruvate + dADP | inside | 2.7.1.40 | PYKI or TGME49_262620 or PYKII | -
ATP + Pyruvate <=> ADP + Phosphoenolpyruvate | ATP + Pyruvate <=> Phosphoenolpyruvate + ADP | inside | 2.7.1.40 | PYKII or PYKI | -
ATP + dADP <=> ADP + dATP | dADP + ATP <=> ADP + dATP | inside | 2.7.4.6 | TGME49_230460 or TGME49_269035 or TGME49_202210 or TGME49_257740 or TGME49_295350 or TGME49_307603 | -
dATP + Cytidine <=> dADP + CMP | dATP + Cytidine <=> CMP + dADP | inside | 2.7.1.48 | TGME49_316700 | -
dADP + Thioredoxin disulfide + H2O <=> Thioredoxin + ADP | H2O + dADP + Thioredoxin disulfide <=> ADP + Thioredoxin | inside | 1.17.4.1 | TGME49_207060 or TGME49_294610 or TGME49_294640 | -
dCDP + Thioredoxin disulfide + H2O <=> Thioredoxin + CDP | H2O + dCDP + Thioredoxin disulfide <=> CDP + Thioredoxin | inside | 1.17.4.1 | TGME49_207060 or TGME49_294610 or TGME49_294640 | -
CTP + Dolichol <=> CDP + Dolichyl phosphate | CTP + Dolichol <=> Dolichyl phosphate + CDP | inside | 2.7.1.108 | TGME49_271170 | -
GDP-mannose + Dolichyl phosphate <=> GDP + Dolichyl phosphate D-mannose | GDP-mannose + Dolichyl phosphate <=> Dolichyl phosphate D-mannose + GDP | inside | 2.4.1.83 | TGME49_277970 | -
UDP-glucose + Dolichyl phosphate <=> UDP + Dolichyl beta-D-glucosyl phosphate | Dolichyl phosphate + UDP-glucose <=> UDP + Dolichyl beta-D-glucosyl phosphate | inside | 2.4.1.117 | TGME49_216540 | -
ATP + CDP <=> ADP + CTP | ATP + CDP <=> ADP + CTP | inside | 2.7.4.6 | TGME49_269035 or TGME49_202210 or TGME49_295350 or TGME49_257740 or TGME49_230460 or TGME49_307603 | -
ATP + UTP + Ammonia <=> ADP + Orthophosphate + CTP | UTP + Ammonia + ATP <=> ADP + Orthophosphate + CTP | inside | 6.3.4.2 | TGME49_299210 | -
CTP + N-Trimethyl-2-aminoethylphosphonate <=> Diphosphate + CMP-N-trimethyl-2-aminoethylphosphonate | N-Trimethyl-2-aminoethylphosphonate + CTP <=> Diphosphate + CMP-N-trimethyl-2-aminoethylphosphonate | inside | 2.7.7.15 | TGME49_216930 | -
CMP-N-trimethyl-2-aminoethylphosphonate + 1,2-Diacyl-sn-glycerol <=> CMP + Diacylglyceryl-N-trimethyl-2-aminoethylphosphonate | 1,2-Diacyl-sn-glycerol + CMP-N-trimethyl-2-aminoethylphosphonate <=> CMP + Diacylglyceryl-N-trimethyl-2-aminoethylphosphonate | inside | 2.7.8.2 | TGME49_261760 | -
2-C-Methyl-D-erythritol 4-phosphate + CTP <=> 4-(Cytidine 5'-diphospho)-2-C-methyl-D-erythritol + Diphosphate | 2-C-Methyl-D-erythritol 4-phosphate + CTP <=> Diphosphate + 4-(Cytidine 5'-diphospho)-2-C-methyl-D-erythritol | inside | 2.7.7.60 | TGME49_306260 | -
4-(Cytidine 5'-diphospho)-2-C-methyl-D-erythritol + ATP <=> 2-Phospho-4-(cytidine 5'-diphospho)-2-C-methyl-D-erythritol + ADP | 4-(Cytidine 5'-diphospho)-2-C-methyl-D-erythritol + ATP <=> 2-Phospho-4-(cytidine 5'-diphospho)-2-C-methyl-D-erythritol + ADP | inside | 2.7.1.148 | TGME49_306550 | -
2-Phospho-4-(cytidine 5'-diphospho)-2-C-methyl-D-erythritol <=> 2-C-Methyl-D-erythritol 2,4-cyclodiphosphate + CMP | 2-Phospho-4-(cytidine 5'-diphospho)-2-C-methyl-D-erythritol <=> CMP + 2-C-Methyl-D-erythritol 2,4-cyclodiphosphate | inside | 4.6.1.12 | TGME49_255690 | -
2-C-Methyl-D-erythritol 2,4-cyclodiphosphate + 2 Reduced ferredoxin <=> 1-Hydroxy-2-methyl-2-butenyl 4-diphosphate + H2O + 2 Oxidized ferredoxin | 2 Reduced ferredoxin + 2-C-Methyl-D-erythritol 2,4-cyclodiphosphate <=> H2O + 2 Oxidized ferredoxin + 1-Hydroxy-2-methyl-2-butenyl 4-diphosphate | inside | 1.17.7.1 | TGME49_262430 | -
1-Hydroxy-2-methyl-2-butenyl 4-diphosphate + 2 Reduced ferredoxin + 2 H+ <=> Isopentenyl diphosphate + 2 Oxidized ferredoxin + H2O | 2 H+ + 2 Reduced ferredoxin + 1-Hydroxy-2-methyl-2-butenyl 4-diphosphate <=> 2 Oxidized ferredoxin + H2O + Isopentenyl diphosphate | inside | 1.17.7.4 | TGME49_227420 | -
Geranyl diphosphate + Isopentenyl diphosphate <=> Diphosphate + trans,trans-Farnesyl diphosphate | Isopentenyl diphosphate + Geranyl diphosphate <=> Diphosphate + trans,trans-Farnesyl diphosphate | inside | 2.5.1.10 | TGME49_224490 | -
Dimethylallyl diphosphate + Isopentenyl diphosphate <=> Diphosphate + Geranyl diphosphate | Dimethylallyl diphosphate + Isopentenyl diphosphate <=> Diphosphate + Geranyl diphosphate | inside | 2.5.1.1 | TGME49_224490 | -
CTP + Phosphatidate <=> Diphosphate + CDP-diacylglycerol | Phosphatidate + CTP <=> Diphosphate + CDP-diacylglycerol | inside | 2.7.7.41 | TGME49_263785 or TGME49_314680 or TGME49_314690 or TGME49_281980 | -
CDP-diacylglycerol + myo-Inositol <=> CMP + 1-Phosphatidyl-D-myo-inositol | myo-Inositol + CDP-diacylglycerol <=> CMP + 1-Phosphatidyl-D-myo-inositol | inside | 2.7.8.11 | TGME49_207710 | -
1-Phosphatidyl-D-myo-inositol + H2O <=> Inositol 1-phosphate + 1,2-Diacyl-sn-glycerol | H2O + 1-Phosphatidyl-D-myo-inositol <=> Inositol 1-phosphate + 1,2-Diacyl-sn-glycerol | inside | 3.1.4.11, 4.6.1.13, 3.1.4.3 | PIPLC | -
Phosphatidate + H2O <=> 1,2-Diacyl-sn-glycerol + Orthophosphate | H2O + Phosphatidate <=> 1,2-Diacyl-sn-glycerol + Orthophosphate | inside | 3.1.3.81, 3.1.3.4 | TGME49_230690 or TGME49_247360 | -
Triacylglycerol + CoA <=> 1,2-Diacyl-sn-glycerol + Acyl-CoA | Triacylglycerol + CoA <=> 1,2-Diacyl-sn-glycerol + Acyl-CoA | inside | 2.3.1.20 | TGME49_232730 or TGME49_255980 | -
Acyl-CoA + Sphinganine <=> CoA + Dihydroceramide | Sphinganine + Acyl-CoA <=> Dihydroceramide + CoA | inside | 2.3.1.297, 2.3.1.298, 2.3.1.299, 2.3.1.291, 2.3.1.24 | TGME49_316450 or TGME49_283710 | -
Dihydroceramide + 2 Ferrocytochrome b5 + Oxygen + 2 H+ <=> N-Acylsphingosine + 2 Ferricytochrome b5 + 2 H2O | Oxygen + 2 H+ + 2 Ferrocytochrome b5 + Dihydroceramide <=> 2 H2O + 2 Ferricytochrome b5 + N-Acylsphingosine | inside | 1.14.19.17 | TGME49_237200 | -
Acyl-CoA + Sphingosine <=> CoA + N-Acylsphingosine | Sphingosine + Acyl-CoA <=> N-Acylsphingosine + CoA | inside | 2.3.1.297, 2.3.1.298, 2.3.1.299, 2.3.1.291, 2.3.1.24 | TGME49_316450 or TGME49_283710 | -
Sphingomyelin + H2O <=> N-Acylsphingosine + Choline phosphate | H2O + Sphingomyelin <=> Choline phosphate + N-Acylsphingosine | inside | 3.1.4.12 | TGME49_226072 or TGME49_249030 | -
N-Acylsphingosine + Phosphatidylcholine <=> Sphingomyelin + 1,2-Diacyl-sn-glycerol | N-Acylsphingosine + Phosphatidylcholine <=> 1,2-Diacyl-sn-glycerol + Sphingomyelin | inside | 2.7.8.27 | TGME49_246490 | -
Triacylglycerol + H2O <=> 1,2-Diacyl-sn-glycerol + Fatty acid | H2O + Triacylglycerol <=> Fatty acid + 1,2-Diacyl-sn-glycerol | inside | 3.1.1.3 | TGME49_305140 or TGME49_250360 or TGME49_238200 or TGME49_293240 | -
1,2-Diacyl-sn-glycerol + H2O <=> 1-Acylglycerol + Fatty acid | H2O + 1,2-Diacyl-sn-glycerol <=> Fatty acid + 1-Acylglycerol | inside | 3.1.1.3 | TGME49_238200 or TGME49_293240 or TGME49_250360 or TGME49_305140 | -
CMP-2-aminoethylphosphonate + 1,2-Diacyl-sn-glycerol <=> CMP + Diacylglyceryl-2-aminoethylphosphonate | 1,2-Diacyl-sn-glycerol + CMP-2-aminoethylphosphonate <=> CMP + Diacylglyceryl-2-aminoethylphosphonate | inside | 2.7.8.1 | TGME49_261760 | -
1-Phosphatidyl-D-myo-inositol 4,5-bisphosphate + H2O <=> D-myo-Inositol 1,4,5-trisphosphate + 1,2-Diacyl-sn-glycerol | H2O + 1-Phosphatidyl-D-myo-inositol 4,5-bisphosphate <=> D-myo-Inositol 1,4,5-trisphosphate + 1,2-Diacyl-sn-glycerol | inside | 3.1.4.11 | PIPLC | -
CDP-ethanolamine + 1,2-Diacyl-sn-glycerol <=> CMP + Phosphatidylethanolamine | 1,2-Diacyl-sn-glycerol + CDP-ethanolamine <=> Phosphatidylethanolamine + CMP | inside | 2.7.8.1 | TGME49_261760 | -
Phosphatidylethanolamine + L-Serine <=> Phosphatidylserine + Ethanolamine | Phosphatidylethanolamine + L-Serine <=> Ethanolamine + Phosphatidylserine | inside | 2.7.8.29 | TGME49_261480 | -
ATP + Ethanolamine <=> ADP + Ethanolamine phosphate | ATP + Ethanolamine <=> ADP + Ethanolamine phosphate | inside | 2.7.1.82 | TGME49_320630 or TGME49_265000 or TGME49_306540 | -
CTP + Ethanolamine phosphate <=> Diphosphate + CDP-ethanolamine | Ethanolamine phosphate + CTP <=> Diphosphate + CDP-ethanolamine | inside | 2.7.7.14 | TGME49_310280 | -
CDP-ethanolamine + 1-Alkyl-2-acylglycerol <=> CMP + 1-Alkyl-2-acylglycerophosphoethanolamine | 1-Alkyl-2-acylglycerol + CDP-ethanolamine <=> CMP + 1-Alkyl-2-acylglycerophosphoethanolamine | inside | 2.7.8.1 | TGME49_261760 | -
O-1-Alk-1-enyl-2-acyl-sn-glycero-3-phosphoethanolamine + CMP <=> 1-Alkenyl-2-acylglycerol + CDP-ethanolamine | CMP + O-1-Alk-1-enyl-2-acyl-sn-glycero-3-phosphoethanolamine <=> 1-Alkenyl-2-acylglycerol + CDP-ethanolamine | inside | 2.7.8.1 | TGME49_261760 | -
CDP-choline + 1-Alkenyl-2-acylglycerol <=> CMP + Plasmenylcholine | 1-Alkenyl-2-acylglycerol + CDP-choline <=> CMP + Plasmenylcholine | inside | 2.7.8.22 | TGME49_261760 | -
CDP-diacylglycerol + L-Serine <=> CMP + Phosphatidylserine | L-Serine + CDP-diacylglycerol <=> CMP + Phosphatidylserine | inside | 2.7.8.8 | TGME49_273540 | -
Phosphatidylserine <=> Phosphatidylethanolamine + CO2 | Phosphatidylserine <=> Phosphatidylethanolamine + CO2 | inside | 4.1.1.65 | TGME49_269920 or TGME49_225550 | -
S-Adenosyl-L-methionine + Phosphatidylethanolamine <=> S-Adenosyl-L-homocysteine + Phosphatidyl-N-methylethanolamine | Phosphatidylethanolamine + S-Adenosyl-L-methionine <=> Phosphatidyl-N-methylethanolamine + S-Adenosyl-L-homocysteine | inside | 2.1.1.17 | TGME49_247920 | -
Protein lysine + S-Adenosyl-L-methionine <=> Protein N6-methyl-L-lysine + S-Adenosyl-L-homocysteine | Protein lysine + S-Adenosyl-L-methionine <=> Protein N6-methyl-L-lysine + S-Adenosyl-L-homocysteine | inside | 2.1.1.354, 2.1.1.355, 2.1.1.356, 2.1.1.357, 2.1.1.369, 2.1.1.372, 2.1.1.370, 2.1.1.371, 2.1.1.359, 2.1.1.367, 2.1.1.368, 2.1.1.361, 2.1.1.364, 2.1.1.360, 2.1.1.59, 2.1.1.60 | SET1 | -
S-Adenosyl-L-methionine + L-Homocysteine <=> S-Adenosyl-L-homocysteine + L-Methionine | S-Adenosyl-L-methionine + L-Homocysteine <=> L-Methionine + S-Adenosyl-L-homocysteine | inside | 2.1.1.10 | TGME49_257750 | -
S-Adenosyl-L-methionine + Protein N6-methyl-L-lysine <=> S-Adenosyl-L-homocysteine + Protein N6,N6-dimethyl-L-lysine | S-Adenosyl-L-methionine + Protein N6-methyl-L-lysine <=> Protein N6,N6-dimethyl-L-lysine + S-Adenosyl-L-homocysteine | inside | 2.1.1.354, 2.1.1.355, 2.1.1.356, 2.1.1.357, 2.1.1.372, 2.1.1.370, 2.1.1.371, 2.1.1.359, 2.1.1.368, 2.1.1.362, 2.1.1.360, 2.1.1.59, 2.1.1.60 | SET1 | -
S-Adenosyl-L-methionine + Protein N6,N6-dimethyl-L-lysine <=> S-Adenosyl-L-homocysteine + Protein N6,N6,N6-trimethyl-L-lysine | Protein N6,N6-dimethyl-L-lysine + S-Adenosyl-L-methionine <=> Protein N6,N6,N6-trimethyl-L-lysine + S-Adenosyl-L-homocysteine | inside | 2.1.1.354, 2.1.1.355, 2.1.1.356, 2.1.1.372, 2.1.1.359, 2.1.1.366, 2.1.1.360, 2.1.1.59, 2.1.1.60 | SET1 | -
S-Adenosyl-L-methionine + 3-Demethylubiquinol <=> S-Adenosyl-L-homocysteine + Ubiquinol | S-Adenosyl-L-methionine + 3-Demethylubiquinol <=> Ubiquinol + S-Adenosyl-L-homocysteine | inside | 2.1.1.64 | TGME49_266850 | -
S-Adenosyl-L-methionine + 2-Methoxy-6-all-trans-polyprenyl-1,4-benzoquinol <=> S-Adenosyl-L-homocysteine + 6-Methoxy-3-methyl-2-all-trans-polyprenyl-1,4-benzoquinol | 2-Methoxy-6-all-trans-polyprenyl-1,4-benzoquinol + S-Adenosyl-L-methionine <=> 6-Methoxy-3-methyl-2-all-trans-polyprenyl-1,4-benzoquinol + S-Adenosyl-L-homocysteine | inside | 2.1.1.201 | TGME49_295690 | -
S-Adenosyl-L-methionine + Carnosine <=> S-Adenosyl-L-homocysteine + beta-Alanyl-N(pi)-methyl-L-histidine | Carnosine + S-Adenosyl-L-methionine <=> S-Adenosyl-L-homocysteine + beta-Alanyl-N(pi)-methyl-L-histidine | inside | 2.1.1.22 | TGME49_301000 or TGME49_241150 | -
S-Adenosyl-L-homocysteine + H2O <=> Adenosine + L-Homocysteine | H2O + S-Adenosyl-L-homocysteine <=> Adenosine + L-Homocysteine | inside | 3.3.1.1 | TGME49_225050 | -
L-Homocysteine + H2O <=> Hydrogen sulfide + Ammonia + 2-Oxobutanoate | H2O + L-Homocysteine <=> 2-Oxobutanoate + Ammonia + Hydrogen sulfide | inside | 4.4.1.2 | TGME49_312930 | -
2-Oxobutanoate + Thiamin diphosphate <=> 2-(alpha-Hydroxypropyl)thiamine diphosphate + CO2 | 2-Oxobutanoate + Thiamin diphosphate <=> 2-(alpha-Hydroxypropyl)thiamine diphosphate + CO2 | inside | 1.2.4.4 | TGME49_314400 or TGME49_239490 or TGME49_292100 | -
L-Cystathionine + H2O <=> L-Cysteine + Ammonia + 2-Oxobutanoate | H2O + L-Cystathionine <=> 2-Oxobutanoate + Ammonia + L-Cysteine | inside | 4.4.1.1 | TGME49_312930 | -
[Enzyme]-cysteine + L-Cysteine <=> [Enzyme]-S-sulfanylcysteine + L-Alanine | L-Cysteine + [Enzyme]-cysteine <=> L-Alanine + [Enzyme]-S-sulfanylcysteine | inside | 2.8.1.7 | TGME49_300120 or TGME49_211090 or TGME49_216170 or TGME49_328400 | -
Pimeloyl-[acyl-carrier protein] + L-Alanine <=> 8-Amino-7-oxononanoate + Acyl-carrier protein + CO2 | Pimeloyl-[acyl-carrier protein] + L-Alanine <=> Acyl-carrier protein + 8-Amino-7-oxononanoate + CO2 | inside | 2.3.1.47 | TGME49_290980 or TGME49_290970 | -
Hexadecanoyl-[acp] + CoA <=> Palmitoyl-CoA + Acyl-carrier protein | Hexadecanoyl-[acp] + CoA <=> Acyl-carrier protein + Palmitoyl-CoA | inside | 2.3.1.86 | TGME49_234460 | -
Palmitoyl-CoA + H2O <=> CoA + Hexadecanoic acid | H2O + Palmitoyl-CoA <=> Hexadecanoic acid + CoA | inside | 3.1.2.22, 3.1.2.2 | TGME49_223510 or TGME49_262490 | -
ATP + Hexadecanoic acid + CoA <=> AMP + Palmitoyl-CoA + Diphosphate | ATP + Hexadecanoic acid + CoA <=> Diphosphate + AMP + Palmitoyl-CoA | inside | 6.2.1.3 | TGME49_247760 or TGME49_243800 or TGME49_310150 or TGME49_310080 or TGME49_297220 | -
Palmitoyl-CoA + FAD <=> trans-Hexadec-2-enoyl-CoA + FADH2 | FAD + Palmitoyl-CoA <=> trans-Hexadec-2-enoyl-CoA + FADH2 | inside | 1.3.8.7, 1.3.8.8, 1.3.8.9, 1.3.3.6 | TGME49_247500 or TGME49_315480 | -
(S)-3-Hydroxyhexadecanoyl-CoA <=> trans-Hexadec-2-enoyl-CoA + H2O | (S)-3-Hydroxyhexadecanoyl-CoA <=> H2O + trans-Hexadec-2-enoyl-CoA | inside | 4.2.1.74, 4.2.1.17 | TGME49_242390 or TGME49_317705 | -
Palmitoyl-CoA + NADP+ <=> trans-Hexadec-2-enoyl-CoA + NADPH + H+ | NADP+ + Palmitoyl-CoA <=> H+ + trans-Hexadec-2-enoyl-CoA + NADPH | inside | 1.3.1.38, 1.3.1.8 | TGME49_289240 | -
Acetyl-[acyl-carrier protein] + Malonyl-[acyl-carrier protein] <=> Acetoacetyl-[acp] + CO2 + Acyl-carrier protein | Acetyl-[acyl-carrier protein] + Malonyl-[acyl-carrier protein] <=> Acyl-carrier protein + Acetoacetyl-[acp] + CO2 | inside | 2.3.1.179, 2.3.1.86, 2.3.1.85, 2.3.1.41 | TGME49_293590 | -
Butyryl-[acp] + Malonyl-[acyl-carrier protein] <=> 3-Oxohexanoyl-[acp] + CO2 + Acyl-carrier protein | Butyryl-[acp] + Malonyl-[acyl-carrier protein] <=> Acyl-carrier protein + 3-Oxohexanoyl-[acp] + CO2 | inside | 2.3.1.179, 2.3.1.86, 2.3.1.85, 2.3.1.41 | TGME49_293590 | -
Acetyl-CoA + Acyl-carrier protein <=> CoA + Acetyl-[acyl-carrier protein] | Acyl-carrier protein + Acetyl-CoA <=> Acetyl-[acyl-carrier protein] + CoA | inside | 2.3.1.86, 2.3.1.85, 2.3.1.38 | TGME49_234460 | -
Malonyl-CoA + Acyl-carrier protein <=> CoA + Malonyl-[acyl-carrier protein] | Acyl-carrier protein + Malonyl-CoA <=> Malonyl-[acyl-carrier protein] + CoA | inside | 2.3.1.86, 2.3.1.85, 2.3.1.39 | TGME49_225990 | -
Tetradecanoyl-[acp] + Malonyl-[acyl-carrier protein] <=> 3-Oxohexadecanoyl-[acp] + CO2 + Acyl-carrier protein | Tetradecanoyl-[acp] + Malonyl-[acyl-carrier protein] <=> 3-Oxohexadecanoyl-[acp] + Acyl-carrier protein + CO2 | inside | 2.3.1.179, 2.3.1.86, 2.3.1.85, 2.3.1.41 | TGME49_293590 | -
Octanoyl-[acp] + Lipoyl-carrier protein E2 <=> [Lipoyl-carrier protein E2]-N6-octanoyl-L-lysine + Acyl-carrier protein | Lipoyl-carrier protein E2 + Octanoyl-[acp] <=> Acyl-carrier protein + [Lipoyl-carrier protein E2]-N6-octanoyl-L-lysine | inside | 2.3.1.181 | TGME49_315640 | -
Octanoyl-[acp] + Glycine cleavage system H <=> [Glycine cleavage system H]-N6-octanoyl-L-lysine + Acyl-carrier protein | Glycine cleavage system H + Octanoyl-[acp] <=> Acyl-carrier protein + [Glycine cleavage system H]-N6-octanoyl-L-lysine | inside | 2.3.1.181 | TGME49_315640 | -
Glutaryl-[acp] methyl ester + Malonyl-[acyl-carrier protein] <=> 3-Ketopimeloyl-[acp] methyl ester + CO2 + Acyl-carrier protein | Malonyl-[acyl-carrier protein] + Glutaryl-[acp] methyl ester <=> 3-Ketopimeloyl-[acp] methyl ester + Acyl-carrier protein + CO2 | inside | 2.3.1.179, 2.3.1.41 | TGME49_293590 | -
Dodecanoyl-[acyl-carrier protein] + Malonyl-[acyl-carrier protein] <=> 3-Oxotetradecanoyl-[acp] + CO2 + Acyl-carrier protein | Malonyl-[acyl-carrier protein] + Dodecanoyl-[acyl-carrier protein] <=> Acyl-carrier protein + 3-Oxotetradecanoyl-[acp] + CO2 | inside | 2.3.1.179, 2.3.1.86, 2.3.1.85, 2.3.1.41 | TGME49_293590 | -
Hexanoyl-[acp] + Malonyl-[acyl-carrier protein] <=> 3-Oxooctanoyl-[acp] + CO2 + Acyl-carrier protein | Hexanoyl-[acp] + Malonyl-[acyl-carrier protein] <=> 3-Oxooctanoyl-[acp] + Acyl-carrier protein + CO2 | inside | 2.3.1.179, 2.3.1.86, 2.3.1.85, 2.3.1.41 | TGME49_293590 | -
Acyl-[acyl-carrier protein] + Malonyl-[acyl-carrier protein] <=> 3-Oxoacyl-[acyl-carrier protein] + CO2 + Acyl-carrier protein | Malonyl-[acyl-carrier protein] + Acyl-[acyl-carrier protein] <=> Acyl-carrier protein + 3-Oxoacyl-[acyl-carrier protein] + CO2 | inside | 2.3.1.179, 2.3.1.41 | TGME49_293590 | -
9 Malonyl-CoA + 11 NADPH + 10 H+ + S-Adenosyl-L-methionine + Acyl-carrier protein <=> Dihydromonacolin L-[acyl-carrier protein] + 9 CoA + 9 CO2 + 11 NADP+ + S-Adenosyl-L-homocysteine + 6 H2O | Acyl-carrier protein + 10 H+ + 9 Malonyl-CoA + 11 NADPH + S-Adenosyl-L-methionine <=> 6 H2O + Dihydromonacolin L-[acyl-carrier protein] + 11 NADP+ + S-Adenosyl-L-homocysteine + 9 CO2 + 9 CoA | inside | 2.3.1.161 | TGME49_326200 | -
2-Polyprenyl-6-hydroxyphenol + S-Adenosyl-L-methionine <=> 2-Polyprenyl-6-methoxyphenol + S-Adenosyl-L-homocysteine | 2-Polyprenyl-6-hydroxyphenol + S-Adenosyl-L-methionine <=> 2-Polyprenyl-6-methoxyphenol + S-Adenosyl-L-homocysteine | inside | 2.1.1.222 | TGME49_266850 | -
Decanoyl-[acp] + Malonyl-[acyl-carrier protein] <=> 3-Oxododecanoyl-[acp] + CO2 + Acyl-carrier protein | Decanoyl-[acp] + Malonyl-[acyl-carrier protein] <=> Acyl-carrier protein + 3-Oxododecanoyl-[acp] + CO2 | inside | 2.3.1.179, 2.3.1.86, 2.3.1.85, 2.3.1.41 | TGME49_293590 | -
Malonyl-[acp] methyl ester + Malonyl-[acyl-carrier protein] <=> 3-Ketoglutaryl-[acp] methyl ester + CO2 + Acyl-carrier protein | Malonyl-[acp] methyl ester + Malonyl-[acyl-carrier protein] <=> Acyl-carrier protein + 3-Ketoglutaryl-[acp] methyl ester + CO2 | inside | 2.3.1.179, 2.3.1.41 | TGME49_293590 | -
Octanoyl-[acp] + Malonyl-[acyl-carrier protein] <=> 3-Oxodecanoyl-[acp] + CO2 + Acyl-carrier protein | Malonyl-[acyl-carrier protein] + Octanoyl-[acp] <=> Acyl-carrier protein + CO2 + 3-Oxodecanoyl-[acp] | inside | 2.3.1.179, 2.3.1.86, 2.3.1.85, 2.3.1.41 | TGME49_293590 | -
(3R)-3-Hydroxydecanoyl-[acyl-carrier protein] + NADP+ <=> 3-Oxodecanoyl-[acp] + NADPH | NADP+ + (3R)-3-Hydroxydecanoyl-[acyl-carrier protein] <=> NADPH + 3-Oxodecanoyl-[acp] | inside | 1.1.1.100, 2.3.1.86, 2.3.1.85 | TGME49_217740 | -
3-Ketoglutaryl-[acp] methyl ester + NADPH + H+ <=> 3-Hydroxyglutaryl-[acp] methyl ester + NADP+ | H+ + 3-Ketoglutaryl-[acp] methyl ester + NADPH <=> NADP+ + 3-Hydroxyglutaryl-[acp] methyl ester | inside | 1.1.1.100 | TGME49_217740 | -
3-Hydroxyglutaryl-[acp] methyl ester <=> Enoylglutaryl-[acp] methyl ester + H2O | 3-Hydroxyglutaryl-[acp] methyl ester <=> H2O + Enoylglutaryl-[acp] methyl ester | inside | 4.2.1.59 | TGME49_321570 | -

Subsystem: Metabolic pathways